One subsystem of 380_genome (pavan-kumar-s/community_modelling), a genome-scale metabolic model of an organism or community that the file does not name: 3 reactions and 3 genes.

reaction | equation | compartment | EC | gene rule | PMID
Carbamoyl-phosphate:L-ornithine carbamoyltransferase | Carbamoylphosphate + Ornithine ⇌ Phosphate + H+ + Citrulline | cytosol | 2.1.3.3 | NODE_11_104497_105480 | -
L-Citrulline:L-aspartate ligase (AMP-forming) | ATP + L-Aspartate + Citrulline → PPi + 2 H+ + AMP + L-Argininosuccinate | cytosol | 6.3.4.5 | NODE_19_34939_36129 | -
2-(Nomega-L-arginino)succinate arginine-lyase (fumarate-forming) | L-Argininosuccinate ⇌ Fumarate + L-Arginine | cytosol | 4.3.2.1 | NODE_5_99447_98107 | -

Genes: NODE_5_99447_98107, NODE_11_104497_105480, NODE_19_34939_36129

Subsystem: urea cycle